Valine, leucine and isoleucine degradation in Azorhizobium caulinodans ORS 571
Subsystem of KBase model GCF_000010525.1, a genome-scale metabolic model of Azorhizobium caulinodans ORS 571. It holds 15 reactions and 25 genes.
The model file names no subsystems; reactions are grouped by the subsystem or pathway that their identifiers have in BiGG, VMH, KEGG or MetaCyc, so a group may be only a fragment of its pathway.

1. Propanoyl-CoA:carbon-dioxide ligase (ADP-forming) (rxn01355_c0), EC 6.4.1.3
   ATP + Propionyl-CoA + H2CO3 -> ADP + Phosphate + H+ + D-methylmalonyl-CoA  (cytosol)
   Genes: AZC_RS09210

2. Methylmalonyl-CoA epimerase (rxn01996_c0), EC 5.1.99.1
   L-methylmalonyl-CoA <-> D-methylmalonyl-CoA  (cytosol)
   Genes: AZC_RS08740

3. (2S,3S)-3-hydroxy-2-methylbutanoyl-CoA:NAD+ oxidoreductase (rxn02933_c0), EC 1.1.1.178, 1.1.1.35
   NAD + 2-methyl-3-hydroxy-butyryl-CoA <-> NADH + H+ + 2-Methylacetoacetyl-CoA  (cytosol)
   Genes: AZC_RS15360 and AZC_RS22975 and AZC_RS14860

4. acetyl-CoA:propanoyl-CoA 2-C-acetyltransferase (rxn00676_c0), EC 2.3.1.16, 2.3.1.9
   Acetyl-CoA + Propionyl-CoA <-> CoA + 2-Methylacetoacetyl-CoA  (cytosol)
   Genes: AZC_RS20025 and AZC_RS14870 and AZC_RS15355

5. (S)-3-Hydroxy-3-methylglutaryl-CoA hydro-lyase (trans-3-methylglutaconyl-CoA-forming) (rxn01504_c0), EC 4.2.1.18
   HMG-CoA <-> H2O + 3-Methylglutaconyl-CoA  (cytosol)
   Genes: AZC_RS23525

6. 3-Methylcrotonoyl-CoA:carbon-dioxide ligase (ADP-forming) (rxn02889_c0), EC 6.4.1.4
   ATP + H2CO3 + Dimethylacryloyl-CoA <-> ADP + Phosphate + H+ + 3-Methylglutaconyl-CoA  (cytosol)
   Genes: AZC_RS23530 or AZC_RS23520

7. L-Isoleucine:2-oxoglutarate aminotransferase (rxn01575_c0), EC 2.6.1.42
   2-Oxoglutarate + L-Isoleucine <-> L-Glutamate + 3MOP  (cytosol)
   Genes: AZC_RS20380

8. L-Valine:2-oxoglutarate aminotransferase (rxn00903_c0), EC 2.6.1.42, 2.6.1.6
   2-Oxoglutarate + L-Valine <-> L-Glutamate + 3-Methyl-2-oxobutanoate  (cytosol)
   Genes: AZC_RS20380

9. L-Leucine:2-oxoglutarate aminotransferase (rxn00806_c0), EC 2.6.1.42, 2.6.1.6, 2.6.1.67
   2-Oxoglutarate + L-Leucine <-> L-Glutamate + 4MOP  (cytosol)
   Genes: AZC_RS20380

10. (S)-3-Hydroxyisobutyryl-CoA hydro-lyase (rxn02949_c0), EC 4.2.1.17
   H2O + Methacrylyl-CoA <-> (S)-3-Hydroxyisobutyryl-CoA  (cytosol)
   Genes: AZC_RS04085 or (AZC_RS22365 and AZC_RS07905 and AZC_RS14825 and AZC_RS11325 and AZC_RS04785 and AZC_RS16440 and AZC_RS14860)

11. (2S,3S)-3-Hydroxy-2-methylbutanoyl-CoA hydro-liase (rxn02934_c0), EC 4.2.1.17
   2-methyl-3-hydroxy-butyryl-CoA <-> H2O + Tiglyl-CoA  (cytosol)
   Genes: (AZC_RS22365 and AZC_RS14825 and AZC_RS07905 and AZC_RS11325 and AZC_RS04785 and AZC_RS16440 and AZC_RS14860) or AZC_RS15360

12. Branched-chain acyl-CoA dehydrogenase (rxn02270_c0), EC 1.3.99.12
   FADH2 + Tiglyl-CoA -> FAD + H+ + 2-Methylbutyryl-CoA  (cytosol)
   Genes: AZC_RS02925

13. 3-Methylbutanoyl-CoA:(acceptor) 2,3-oxidoreductase (rxn02866_c0), EC 1.3.8.4, 1.3.99.10, 1.3.99.3
   FADH2 + Dimethylacryloyl-CoA -> FAD + H+ + Isovaleryl-CoA  (cytosol)
   Genes: AZC_RS14650

14. L-Alanine:3-oxopropanoate aminotransferase (rxn02925_c0), EC 2.6.1.18
   L-Alanine + 3-Oxo-2-methylpropanoate <-> Pyruvate + L-3-Amino-isobutyrate  (cytosol)
   Genes: AZC_RS16210 and AZC_RS03725

15. (R)-Methylmalonyl-CoA CoA-carbonylmutase (rxn00602_c0), EC 5.4.99.2
   L-methylmalonyl-CoA <-> Succinyl-CoA  (cytosol)
   Genes: AZC_RS09200 and AZC_RS09195